Pathway: Exopolysaccharide biosynthesis - Sphingobium sp. YG1
KEGG pathway spyg00543
Organism: Sphingobium sp. YG1 (Prokaryotes > Bacteria > Alphaproteobacteria > Sphingobium)
Genes are placed on KEGG's reference pathway by orthology. The organism may not use every step.
Class: Metabolism > Glycan biosynthesis and metabolism

Extracellular polysaccharides or exopolysaccharides (EPS) are diverse macromolecules synthesized by microorganisms and secreted into the surrounding environment. Major parts of biofilms for bacterial communities are formed by exopolysaccharides, such as colonic acid, alginate, Psl polysaccharide, poly-N-acetyl-glucosamine and vibrio polysaccharide. Other examples of EPSs include amylovoran and stewartan in plant-pathogenic bacteria, as well as industrially used xanthan.

## Genes
YGS_C1P0331: serine O-acetyltransferase [K00640; EC 2.3.1.30]
YGS_C1P1435: serine O-acetyltransferase [K00640; EC 2.3.1.30]
YGS_C1P1764: serine O-acetyltransferase [K00640; EC 2.3.1.30]
YGS_C1P2528: hypothetical protein [K13663; EC 2.3.1.-]
